One subsystem of 204.182 (emmamglass/ProbioticsAndWomensHealth), a genome-scale metabolic model of Campylobacter showae: 6 reactions and 1 gene.
The model file names no subsystems; reactions are grouped by the subsystem or pathway that their identifiers have in BiGG, VMH, KEGG or MetaCyc, so a group may be only a fragment of its pathway.
Identifiers like crx:CRECT_0206 are KEGG genes, often of other species, which seem to stand in for this genome's matching genes.

reaction | equation | compartment | EC | gene rule | PMID
2-(2'-methylthio)ethylmalate hydroxymutase | 2-(2'-Methylthio)ethylmalate ⇌ 3-(2'-Methylthio)ethylmalate | cytosol | 5.4.4.- | crx:CRECT_0206 | -
2-(3'-methylthio)heptylmalate hydroxymutase | 2-(7'-Methylthio)heptylmalate ⇌ 3-(7'-Methylthio)heptylmalate | cytosol | 5.4.4.- | crx:CRECT_0206 | -
2-(3'-methylthio)butylmalate hydroxymutase | 2-(4'-Methylthio)butylmalate ⇌ 3-(4'-Methylthio)butylmalate | cytosol | 5.4.4.- | crx:CRECT_0206 | -
2-(3'-methylthio)pentylmalate hydroxymutase | 2-(5'-Methylthio)pentylmalate ⇌ 3-(5'-Methylthio)pentylmalate | cytosol | 5.4.4.- | crx:CRECT_0206 | -
2-(3'-methylthio)hexylmalate hydroxymutase | 2-(6'-Methylthio)hexylmalate ⇌ 3-(6'-Methylthio)hexylmalate | cytosol | 5.4.4.- | crx:CRECT_0206 | -
2-(3'-methylthio)propylmalate hydroxymutase | 2-(3'-Methylthio)propylmalate ⇌ 3-(3'-Methylthio)propylmalate | cytosol | 5.4.4.- | crx:CRECT_0206 | -

Subsystem: Glucosinolate biosynthesis